Roseibacterium-elongatum (paromita98/RECONSTRUCTION-OF-GENOME-SCALE-METABOLIC-MODEL): L-tryptophan degradation V (side chain pathway)
Organism: Roseicyclus elongatus
46 reactions and 14 genes.

reaction | equation | compartment | EC | gene rule | PMID
Ethanol:NAD+ oxidoreductase | NAD + Ethanol ⇌ H+ + NADH + Acetaldehyde | cytosol | 1.1.1.1 | - | -
Acetaldehyde:NAD+ oxidoreductase | H2O + NAD + Acetaldehyde → 2 H+ + NADH + Acetate | cytosol | 1.2.1.3, 1.1.1.70 | NZ_CP004372_1_1262271_1260901 or NZ_CP004372_1_1632638_1631514 or NZ_CP004372_1_2198519_2197092 or NZ_CP004372_1_3537424_3536006 or NZ_CP004372_1_561584_560139 or NZ_CP004372_1_776110_774680 | -
Acetaldehyde:NADP+ oxidoreductase | H2O + NADP + Acetaldehyde → 2 H+ + NADPH + Acetate | cytosol | 1.2.1.5 | NZ_CP004372_1_1632638_1631514 or NZ_CP004372_1_2198498_2197077 or NZ_CP004372_1_3537403_3535997 or NZ_CP004372_1_561563_560139 or NZ_CP004372_1_776122_774692 | -
3-aminopropanal:NAD+ oxidoreductase | 2 H+ + NADH + beta-Alanine ⇌ H2O + NAD + 3-Aminopropanal | cytosol | 1.2.1.3, 1.1.1.70 | NZ_CP004372_1_1262271_1260901 or NZ_CP004372_1_1632638_1631514 or NZ_CP004372_1_2198519_2197092 or NZ_CP004372_1_3537424_3536006 or NZ_CP004372_1_561584_560139 or NZ_CP004372_1_776110_774680 | -
Glycerol:NAD+ oxidoreductase | NAD + Glycerol ⇌ H+ + NADH + D-Glyceraldehyde | cytosol | 1.1.1.1 | - | -
Retinol:NAD+ oxidoreductase | NAD + Retinol ⇌ H+ + NADH + Retinal | cytosol | 1.1.1.105 | NZ_CP004372_1_1499462_1498662 | -
Propane-1,3-diol:NAD+ 1-oxidoreductase | H+ + NADH + Propanal ⇌ NAD + Optal | cytosol | 1.1.1.1 | - | -
Phenylethylalcohol:NAD+ oxidoreductase | NAD + 2-phenylethanol ⇌ H+ + NADH + alpha-Tolualdehyde | cytosol | 1.1.1.1 | - | -
Phenylacetaldehyde:NAD+ oxidoreductase | H2O + NAD + alpha-Tolualdehyde ⇌ H+ + NADH + PACT | cytosol | 1.2.1.39 | NZ_CP004372_1_1632611_1631493 or NZ_CP004372_1_2198498_2197077 or NZ_CP004372_1_3537403_3535997 or NZ_CP004372_1_561563_560139 or NZ_CP004372_1_776122_774692 | -
Aldehyde:NADP+ oxidoreductase | H2O + NADP + alpha-Tolualdehyde ⇌ H+ + NADPH + PACT | cytosol | 1.2.1.5 | NZ_CP004372_1_1632638_1631514 or NZ_CP004372_1_2198498_2197077 or NZ_CP004372_1_3537403_3535997 or NZ_CP004372_1_561563_560139 or NZ_CP004372_1_776122_774692 | -
3,4-Dihydroxyphenylacetaldehyde:NAD+ oxidoreductase | H2O + NAD + Protocatechuatealdehyde ⇌ 2 H+ + NADH + Homoprotocatechuate | cytosol | 1.2.1.3, 1.1.1.70 | NZ_CP004372_1_1262271_1260901 or NZ_CP004372_1_1632638_1631514 or NZ_CP004372_1_2198519_2197092 or NZ_CP004372_1_3537424_3536006 or NZ_CP004372_1_561590_560148 or NZ_CP004372_1_776110_774680 | -
3,4-Dihydroxyphenylacetaldehyde:NADP+ oxidoreductase | H2O + NADP + Protocatechuatealdehyde ⇌ 2 H+ + NADPH + Homoprotocatechuate | cytosol | 1.2.1.5 | NZ_CP004372_1_1632638_1631514 or NZ_CP004372_1_2198498_2197077 or NZ_CP004372_1_3537403_3535997 or NZ_CP004372_1_561563_560139 or NZ_CP004372_1_776122_774692 | -
4-Hydroxyphenylethanol:NAD+ oxidoreductase | NAD + Tyrosol ⇌ H+ + NADH + 4-Hydroxyphenylacetaldehyde | cytosol | 1.1.1.1 | - | -
4-Hydroxyphenylacetaldehyde:NAD+ oxidoreductase | H2O + NAD + 4-Hydroxyphenylacetaldehyde ⇌ 2 H+ + NADH + 4-Hydroxyphenylacetate | cytosol | 1.2.1.29 | NZ_CP004372_1_1262262_1260847 or NZ_CP004372_1_1632638_1631514 or NZ_CP004372_1_2198519_2197092 or NZ_CP004372_1_3537403_3535997 or NZ_CP004372_1_561590_560148 or NZ_CP004372_1_776122_774692 | -
4-Hydroxyphenylacetaldehyde:NADP+ oxidoreductase | H2O + NADP + 4-Hydroxyphenylacetaldehyde ⇌ 2 H+ + NADPH + 4-Hydroxyphenylacetate | cytosol | 1.2.1.5 | NZ_CP004372_1_1632638_1631514 or NZ_CP004372_1_2198498_2197077 or NZ_CP004372_1_3537403_3535997 or NZ_CP004372_1_561563_560139 or NZ_CP004372_1_776122_774692 | -
rxn03282 | NAD + 5beta-Cholestane-3alpha,7alpha,26-triol ⇌ H+ + NADH + 3alpha,7alpha-Dihydroxy-5beta-cholestan-26-al | cytosol | 1.1.1.1 | - | -
3,4-Dihydroxyphenylethyleneglycol:NAD+ oxidoreductase | NAD + 3,4-Dihydroxyphenylethyleneglycol ⇌ H+ + NADH + 3,4-Dihydroxymandelaldehyde | cytosol | 1.1.1.1 | - | -
3,4-Dihydroxymandelaldehyde:NAD+ oxidoreductase | H2O + NAD + 3,4-Dihydroxymandelaldehyde ⇌ 2 H+ + NADH + Dihydroxymandelic acid | cytosol | 1.2.1.3, 1.1.1.70 | NZ_CP004372_1_1262271_1260901 or NZ_CP004372_1_1632638_1631514 or NZ_CP004372_1_2198519_2197092 or NZ_CP004372_1_3537424_3536006 or NZ_CP004372_1_561584_560139 or NZ_CP004372_1_776110_774680 | -
3,4-Dihydroxymandelaldehyde:NADP+ oxidoreductase | H2O + NADP + 3,4-Dihydroxymandelaldehyde ⇌ 2 H+ + NADPH + Dihydroxymandelic acid | cytosol | 1.2.1.5 | NZ_CP004372_1_1632638_1631514 or NZ_CP004372_1_2198498_2197077 or NZ_CP004372_1_3537403_3535997 or NZ_CP004372_1_561563_560139 or NZ_CP004372_1_776122_774692 | -
3-Methoxy-4-hydroxyphenylacetaldehyde:NAD+ oxidoreductase | H2O + NAD + 3-Methoxy-4-hydroxyphenylacetaldehyde ⇌ 2 H+ + NADH + Homovanillate | cytosol | 1.2.1.5 | NZ_CP004372_1_1632638_1631514 or NZ_CP004372_1_2198498_2197077 or NZ_CP004372_1_3537403_3535997 or NZ_CP004372_1_561563_560139 or NZ_CP004372_1_776122_774692 | -
3-Methoxy-4-hydroxyphenylacetaldehyde:NADP+ oxidoreductase | H2O + NADP + 3-Methoxy-4-hydroxyphenylacetaldehyde ⇌ 2 H+ + NADPH + Homovanillate | cytosol | 1.2.1.5 | NZ_CP004372_1_1632638_1631514 or NZ_CP004372_1_2198498_2197077 or NZ_CP004372_1_3537403_3535997 or NZ_CP004372_1_561563_560139 or NZ_CP004372_1_776122_774692 | -
3-Methoxy-4-hydroxyphenylglycolaldehyde:NAD+ oxidoreductase | H2O + NAD + 3-Methoxy-4-hydroxyphenylglycolaldehyde ⇌ 2 H+ + NADH + Vanillylmandelic acid | cytosol | 1.2.1.3, 1.1.1.70 | NZ_CP004372_1_1262271_1260901 or NZ_CP004372_1_1632638_1631514 or NZ_CP004372_1_2198519_2197092 or NZ_CP004372_1_3537424_3536006 or NZ_CP004372_1_561584_560139 or NZ_CP004372_1_776110_774680 | -
3-Methoxy-4-hydroxyphenylglycolaldehyde:NADP+ oxidoreductase | H2O + NADP + 3-Methoxy-4-hydroxyphenylglycolaldehyde ⇌ 2 H+ + NADPH + Vanillylmandelic acid | cytosol | 1.2.1.5 | NZ_CP004372_1_1632638_1631514 or NZ_CP004372_1_2198498_2197077 or NZ_CP004372_1_3537403_3535997 or NZ_CP004372_1_561563_560139 or NZ_CP004372_1_776122_774692 | -
3-Methylimidazole acetaldehyde:NAD+ oxidoreductase | H2O + NAD + Methylimidazoleacetaldehyde ⇌ 2 H+ + NADH + Methylimidazoleacetate | cytosol | 1.2.1.5 | NZ_CP004372_1_1632638_1631514 or NZ_CP004372_1_2198498_2197077 or NZ_CP004372_1_3537403_3535997 or NZ_CP004372_1_561563_560139 or NZ_CP004372_1_776122_774692 | -
3-Methylbutanol:NAD(P) oxidoreductase | NAD + Isoamyl alcohol ⇌ H+ + NADH + 3-Methylbutanal | cytosol | 1.1.1.1 | - | -
1-hydroxymethylnaphthalene:NAD+ oxidoreductase | NAD + 1-Naphthalenemethanol ⇌ H+ + NADH + 1-Naphthaldehyde | cytosol | 1.1.1.1 | - | -
(2-naphthyl)methanol:NAD+ oxidoreductase | NAD + (2-Naphthyl)methanol ⇌ H+ + NADH + 2-Naphthaldehyde | cytosol | 1.1.1.1 | - | -
Chloral:NAD(P)+ oxidoreductase | NAD + Chloral hydrate → 2 H+ + NADH + Trichloroacetate | cytosol | 1.2.1.5 | NZ_CP004372_1_1632638_1631514 or NZ_CP004372_1_2198498_2197077 or NZ_CP004372_1_3537403_3535997 or NZ_CP004372_1_561563_560139 or NZ_CP004372_1_776122_774692 | -
Trichloroethanol:NAD+ oxidoreductase | H+ + NADH + Chloral hydrate → H2O + NAD + Trichloroethanol | cytosol | 1.1.1.1 | - | -
aldehyde dehydrogenase [NAD(P)+] | H2O + NAD + Butanal → 2 H+ + NADH + Butyrate | cytosol | 1.2.1.5 | NZ_CP004372_1_1632638_1631514 or NZ_CP004372_1_2198498_2197077 or NZ_CP004372_1_3537403_3535997 or NZ_CP004372_1_561563_560139 or NZ_CP004372_1_776122_774692 | -
aldehyde dehydrogenase (indole-3-acetaldehyde, NADP), mitochondrial | H2O + NADP + Indoleacetaldehyde ⇌ 2 H+ + NADPH + Indoleacetate | cytosol | 1.2.1.5 | NZ_CP004372_1_1632638_1631514 or NZ_CP004372_1_2198498_2197077 or NZ_CP004372_1_3537403_3535997 or NZ_CP004372_1_561563_560139 or NZ_CP004372_1_776122_774692 | -
aldehyde dehydrogenase [NAD(P)+] | H2O + NAD + Decanal ⇌ 2 H+ + NADH + Decanoate | cytosol | 1.2.1.5 | NZ_CP004372_1_1632638_1631514 or NZ_CP004372_1_2198498_2197077 or NZ_CP004372_1_3537403_3535997 or NZ_CP004372_1_561563_560139 or NZ_CP004372_1_776122_774692 | -
aldehyde dehydrogenase [NAD(P)+] | H2O + NAD + Dodecanal ⇌ 2 H+ + NADH + ddca | cytosol | 1.2.1.5 | NZ_CP004372_1_1632638_1631514 or NZ_CP004372_1_2198498_2197077 or NZ_CP004372_1_3537403_3535997 or NZ_CP004372_1_561563_560139 or NZ_CP004372_1_776122_774692 | -
aldehyde dehydrogenase [NAD(P)+] | H2O + NAD + tetradecanal ⇌ 2 H+ + NADH + Myristic acid | cytosol | 1.2.1.5 | NZ_CP004372_1_1632638_1631514 or NZ_CP004372_1_2198498_2197077 or NZ_CP004372_1_3537403_3535997 or NZ_CP004372_1_561563_560139 or NZ_CP004372_1_776122_774692 | -
aldehyde dehydrogenase [NAD(P)+] | H2O + NAD + pentanal ⇌ 2 H+ + NADH + Valerate | cytosol | 1.2.1.5 | NZ_CP004372_1_1632638_1631514 or NZ_CP004372_1_2198498_2197077 or NZ_CP004372_1_3537403_3535997 or NZ_CP004372_1_561563_560139 or NZ_CP004372_1_776122_774692 | -
aldehyde dehydrogenase [NAD(P)+] | H2O + NAD + hexanal ⇌ 2 H+ + NADH + Hexanoate | cytosol | 1.2.1.5 | NZ_CP004372_1_1632638_1631514 or NZ_CP004372_1_2198498_2197077 or NZ_CP004372_1_3537403_3535997 or NZ_CP004372_1_561563_560139 or NZ_CP004372_1_776122_774692 | -
aldehyde dehydrogenase [NAD(P)+] | H2O + NAD + Heptanal ⇌ 2 H+ + NADH + HPA | cytosol | 1.2.1.5 | NZ_CP004372_1_1632638_1631514 or NZ_CP004372_1_2198498_2197077 or NZ_CP004372_1_3537403_3535997 or NZ_CP004372_1_561563_560139 or NZ_CP004372_1_776122_774692 | -
aldehyde dehydrogenase [NAD(P)+] | H2O + NAD + nonanal ⇌ 2 H+ + NADH + Nonanoate | cytosol | 1.2.1.5 | NZ_CP004372_1_1632638_1631514 or NZ_CP004372_1_2198498_2197077 or NZ_CP004372_1_3537403_3535997 or NZ_CP004372_1_561563_560139 or NZ_CP004372_1_776122_774692 | -
alcophosphamide:NAD+ oxidoreductase | H+ + NADH + Aldophosphamide ⇌ NAD + Alcophosphamide | cytosol | 1.1.1.1 | - | -
carboxyphosphamide:NAD+ oxidoreductase | H2O + NAD + Aldophosphamide ⇌ 2 H+ + NADH + Carboxyphosphamide | cytosol | 1.2.1.5 | NZ_CP004372_1_1632638_1631514 or NZ_CP004372_1_2198498_2197077 or NZ_CP004372_1_3537403_3535997 or NZ_CP004372_1_561563_560139 or NZ_CP004372_1_776122_774692 | -
carboxyphosphamide:NADP+ oxidoreductase | H2O + NADP + Aldophosphamide ⇌ 2 H+ + NADPH + Carboxyphosphamide | cytosol | 1.2.1.5 | NZ_CP004372_1_1632638_1631514 or NZ_CP004372_1_2198498_2197077 or NZ_CP004372_1_3537403_3535997 or NZ_CP004372_1_561563_560139 or NZ_CP004372_1_776122_774692 | -
2-phenyl-1,3-propanediol monocarbamate:NAD+ oxidoreductase | NAD + 2-Phenyl-1,3-propanediol monocarbamate ⇌ H+ + NADH + 3-Carbamoyl-2-phenylpropionaldehyde | cytosol | 1.1.1.1 | - | -
3-carbamoyl-2-phenylpropionaldehyde:NAD+ oxidoreductase | H2O + NAD + 3-Carbamoyl-2-phenylpropionaldehyde ⇌ 2 H+ + NADH + 3-Carbamoyl-2-phenylpropionic acid | cytosol | 1.2.1.5 | NZ_CP004372_1_1632638_1631514 or NZ_CP004372_1_2198498_2197077 or NZ_CP004372_1_3537403_3535997 or NZ_CP004372_1_561563_560139 or NZ_CP004372_1_776122_774692 | -
4-hydroxy-5-phenyltetrahydro-1,3-oxazin-2-one:NAD+ oxidoreductase | NAD + 4-Hydroxy-5-phenyltetrahydro-1,3-oxazin-2-one ⇌ H+ + NADH + 5-Phenyl-1,3-oxazinane-2,4-dione | cytosol | 1.1.1.1 | - | -
trans-3-Chloro-2-propene-1-ol:NAD+ oxidoreductase | NAD + trans-3-Chloro-2-propene-1-ol ⇌ H+ + NADH + 3-Chloroallyl aldehyde | cytosol | 1.1.1.1 | - | -
cis-3-Chloro-2-propene-1-ol:NAD+ oxidoreductase | NAD + cis-3-Chloro-2-propene-1-ol ⇌ H+ + NADH + cis-3-Chloroallyl aldehyde | cytosol | 1.1.1.1 | - | -